Pentose and glucuronate interconversions in Staphylococcus aureus M1068
Subsystem of AGORA2 Staphylococcus aureus M1068, a genome-scale metabolic model of Staphylococcus aureus M1068, version 2.01. It holds 3 reactions and 3 genes.

- L-arabinitol + NADP+ ⇌ L-arabinose + H+ + NADPH in the cytosol. L-arabinitol:NADP oxidoreductase (EC 1.1.1.21), encoded by WW1_RS07215 or WW1_RS12310.
- L-Ribulose 5-phosphate ⇌ L-Xylulose 5-phosphate in the cytosol. L-ribulose-5-phosphate 3-epimerase (EC 5.1.3.22, 5.-.-.-), encoded by 1169263.3.1092_38.peg.
- H2O + 2 NAD+ + UDPglucose ⇌ 3 H+ + 2 NADH + UDP-D-glucuronate in the cytosol. UDPglucoseNAD+ oxidoreductase (EC 1.1.1.22), no gene assigned.